Organism: Bos taurus
Category: Metabolic

## Description
A triglyceride (TG, triacylglycerol, TAG, or triacylglyceride) is an ester derived from glycerol and three fatty acids. Triglycerides are the main constituents of body fat in humans and other animals, as well as vegetable fat. They are also present in the blood to enable the bidirectional transference of adipose fat and blood glucose from the liver, and are a major component of human skin oils (Wikipedia). De novo biosynthesis of triglycerides is also known as the phosphatidic acid pathway, and it is mainly associated with the liver and adipose tissue. All membrane-localized enzymes are coloured dark green in the image. First, dihydroxyacetone phosphate (or glycerone phosphate) from glycolysis is used by the cytosolic enzyme glycerol-3-phosphate dehydrogenase [NAD(+)] to synthesize sn-glycerol 3-phosphate. Second, the mitochondrial outer membrane enzyme glycerol-3-phosphate acyltransferase esterifies an acyl-group to the sn-1 position of sn-glycerol 3-phosphate to form 1-acyl-sn-glycerol 3-phosphate (lysophosphatidic acid or LPA). The next three steps are localized to the endoplasmic reticulum membrane. The enzyme 1-acyl-sn-glycerol-3-phosphate acyltransferase converts LPA into phosphatidic acid (1,2-diacyl-sn-glycerol 3-phosphate) by esterifying an acyl-group to the sn-2 position of the glycerol backbone. Next, magnesium-dependent phosphatidate phosphatase catalyzes the conversion of phosphatidic acid into diacylglycerol. Last, the enzyme diacylglycerol O-acyltransferase synthesizes triacylglycerol from diacylglycerol and a fatty acyl-CoA.

## Steps
1. NADH + Dihydroxyacetone phosphate + Hydrogen Ion => NAD + Glycerol 3-phosphate; catalyst: Glycerol-3-phosphate dehydrogenase [NAD(+)], cytoplasmic (GPD1)
2. Stearoyl-CoA + Glycerol 3-phosphate => Coenzyme A + LPA(18:0/0:0); catalyst: Dihydroxyacetone phosphate acyltransferase (GNPAT)
3. Transport: LPA(18:0/0:0) [Mitochondrial Outer Membrane] => LPA(18:0/0:0) [Endoplasmic Reticulum Membrane]
4. LPA(18:0/0:0) + Eicosatetraenoyl-CoA => Coenzyme A + PA(18:0/20:4(8Z,11Z,14Z,17Z)); catalyst: 1-acyl-sn-glycerol-3-phosphate acyltransferase alpha (AGPAT1)
5. Water + PA(18:0/20:4(8Z,11Z,14Z,17Z)) => DG(18:0/20:4(8Z,11Z,14Z,17Z)/0:0) + Phosphate; catalyst: Lipin 1 (LPIN1)
6. DG(18:0/20:4(8Z,11Z,14Z,17Z)/0:0) + Eicosatetraenoyl-CoA => Coenzyme A + TG(18:0/20:4(8Z,11Z,14Z,17Z)/20:4(8Z,11Z,14Z,17Z)); catalyst: Diacylglycerol O-acyltransferase 1 (DGAT1)

## Linked pathways
Glycolysis via Dihydroxyacetone phosphate

## Proteins
Glycerol-3-phosphate dehydrogenase [NAD(+)], cytoplasmic (GPD1, Q5EA88); Dihydroxyacetone phosphate acyltransferase (GNPAT, A4IF87); Lipin 1 (LPIN1, E1BPE8); Diacylglycerol O-acyltransferase 1 (DGAT1, Q8MK44); 1-acyl-sn-glycerol-3-phosphate acyltransferase alpha (AGPAT1, Q95JH2)

## Metabolites
Coenzyme A; DG(18:0/20:4(8Z,11Z,14Z,17Z)/0:0); Dihydroxyacetone phosphate; Eicosatetraenoyl-CoA; Glycerol 3-phosphate; Hydrogen Ion; LPA(18:0/0:0); NAD; NADH; PA(18:0/20:4(8Z,11Z,14Z,17Z)); Phosphate; Stearoyl-CoA; TG(18:0/20:4(8Z,11Z,14Z,17Z)/20:4(8Z,11Z,14Z,17Z)); Water

Pathway: De Novo Triacylglycerol Biosynthesis TG(18:0/20:4(8Z,11Z,14Z,17Z)/20:4(8Z,11Z,14Z,17Z)) (SMP0074783, PW075799)